Model Exported from COBRA Toolbox (emilpaulitz/PCM): galactolipid synthesis, prokaryotic pathway
Organism: an organism or community that the file does not name
35 reactions and 4 genes.

reaction | equation | compartment | EC | gene rule | PMID
MGDGS_h1: monogalactosyldiacylglycerol synthase | UDP-alpha-D-galactose [chloroplast] + [GL0201] DG(16:0/16:0) [chloroplastMembrane] => Uridine diphosphate [chloroplast] + H+, proton [chloroplast] + [GL0501] MGDG(16:0/16:0) [chloroplastMembrane] | several | 2.4.1.46 | - | -
FAD5_h1: palmitoyl-(glycerolipid) 7-desaturase | O2, oxygen [chloroplast] + 2 H+, proton [chloroplast] + 2 Reduced ferredoxin [chloroplast] + [GL0501] MGDG(16:0/16:0) [chloroplastMembrane] => 2 H2O, water [chloroplast] + 2 Oxidized ferredoxin [chloroplast] + [GL0501] MGDG(16:0/16:1(7Z)) [chloroplastMembrane] | several | 1.14.19.42 | ATYo_0_3G24950 | -
FAD5_h2: palmitoyl-(glycerolipid) 7-desaturase | O2, oxygen [chloroplast] + 2 H+, proton [chloroplast] + 2 Reduced ferredoxin [chloroplast] + [GL0501] MGDG(16:0/16:1(7Z)) [chloroplastMembrane] => 2 H2O, water [chloroplast] + 2 Oxidized ferredoxin [chloroplast] + [GL0501] MGDG(16:1(7Z)/16:1(7Z)) [chloroplastMembrane] | several | 1.14.19.42 | ATYo_0_3G24950 | -
FAD6_h1: omega-6 fatty acid desaturase, chloroplastic | O2, oxygen [chloroplast] + 2 H+, proton [chloroplast] + 2 Reduced ferredoxin [chloroplast] + [GL0501] MGDG(16:1(7Z)/16:1(7Z)) [chloroplastMembrane] => 2 H2O, water [chloroplast] + 2 Oxidized ferredoxin [chloroplast] + [GL0501] MGDG(16:1(7Z)/16:2(7Z,10Z)) [chloroplastMembrane] | several | 1.14.19.23 | ATYo_0_4G38360 | -
FAD6_h2: omega-6 fatty acid desaturase, chloroplastic | O2, oxygen [chloroplast] + 2 H+, proton [chloroplast] + 2 Reduced ferredoxin [chloroplast] + [GL0501] MGDG(16:1(7Z)/16:2(7Z,10Z)) [chloroplastMembrane] => 2 H2O, water [chloroplast] + 2 Oxidized ferredoxin [chloroplast] + [GL0501] MGDG(16:2(7Z,10Z)/16:2(7Z,10Z)) [chloroplastMembrane] | several | 1.14.19.23 | ATYo_0_4G38360 | -
FAD7_8_h1_EXP_1: sn-2 acyl-lipid omega-3 desaturase, chloroplastic | O2, oxygen [chloroplast] + 2 H+, proton [chloroplast] + 2 Reduced ferredoxin [chloroplast] + [GL0501] MGDG(16:2(7Z,10Z)/16:2(7Z,10Z)) [chloroplastMembrane] => 2 H2O, water [chloroplast] + 2 Oxidized ferredoxin [chloroplast] + [GL0501] MGDG(16:2(7Z,10Z)/16:3(7Z,10Z,13Z)) [chloroplastMembrane] | several | 1.14.19.35 | ATYo_0_3G20060 | -
FAD7_8_h1_EXP_2: sn-2 acyl-lipid omega-3 desaturase, chloroplastic | O2, oxygen [chloroplast] + 2 H+, proton [chloroplast] + 2 Reduced ferredoxin [chloroplast] + [GL0501] MGDG(16:2(7Z,10Z)/16:2(7Z,10Z)) [chloroplastMembrane] => 2 H2O, water [chloroplast] + 2 Oxidized ferredoxin [chloroplast] + [GL0501] MGDG(16:2(7Z,10Z)/16:3(7Z,10Z,13Z)) [chloroplastMembrane] | several | 1.14.19.35 | ATYo_0_5G14280 | -
FAD6_h7: omega-6 fatty acid desaturase, chloroplastic | O2, oxygen [chloroplast] + 2 H+, proton [chloroplast] + 2 Reduced ferredoxin [chloroplast] + [GL0501] MGDG(16:0/16:1(7Z)) [chloroplastMembrane] => 2 H2O, water [chloroplast] + 2 Oxidized ferredoxin [chloroplast] + [GL0501] MGDG(16:0/16:2(7Z,10Z)) [chloroplastMembrane] | several | 1.14.19.23 | ATYo_0_4G38360 | -
FAD7_8_h2_EXP_1: sn-2 acyl-lipid omega-3 desaturase, chloroplastic | O2, oxygen [chloroplast] + 2 H+, proton [chloroplast] + 2 Reduced ferredoxin [chloroplast] + [GL0501] MGDG(16:0/16:2(7Z,10Z)) [chloroplastMembrane] => 2 H2O, water [chloroplast] + 2 Oxidized ferredoxin [chloroplast] + [GL0501] MGDG(16:0/16:3(7Z,10Z,13Z)) [chloroplastMembrane] | several | 1.14.19.35 | ATYo_0_3G20060 | -
FAD7_8_h2_EXP_2: sn-2 acyl-lipid omega-3 desaturase, chloroplastic | O2, oxygen [chloroplast] + 2 H+, proton [chloroplast] + 2 Reduced ferredoxin [chloroplast] + [GL0501] MGDG(16:0/16:2(7Z,10Z)) [chloroplastMembrane] => 2 H2O, water [chloroplast] + 2 Oxidized ferredoxin [chloroplast] + [GL0501] MGDG(16:0/16:3(7Z,10Z,13Z)) [chloroplastMembrane] | several | 1.14.19.35 | ATYo_0_5G14280 | -
FAD5_h3: palmitoyl-(glycerolipid) 7-desaturase | O2, oxygen [chloroplast] + 2 H+, proton [chloroplast] + 2 Reduced ferredoxin [chloroplast] + [GL0501] MGDG(18:1(9Z)/16:0), prokaryotic [chloroplastMembrane] => 2 H2O, water [chloroplast] + 2 Oxidized ferredoxin [chloroplast] + [GL0501] MGDG(18:1(9Z)/16:1(7Z)), prokaryotic [chloroplastMembrane] | several | 1.14.19.42 | ATYo_0_3G24950 | -
FAD6_h3: omega-6 fatty acid desaturase, chloroplastic | O2, oxygen [chloroplast] + 2 H+, proton [chloroplast] + 2 Reduced ferredoxin [chloroplast] + [GL0501] MGDG(18:1(9Z)/16:1(7Z)), prokaryotic [chloroplastMembrane] => 2 H2O, water [chloroplast] + 2 Oxidized ferredoxin [chloroplast] + [GL0501] MGDG(18:2(9Z,12Z)/16:1(7Z)), prokaryotic [chloroplastMembrane] | several | 1.14.19.23 | ATYo_0_4G38360 | -
FAD6_h5: omega-6 fatty acid desaturase, chloroplastic | O2, oxygen [chloroplast] + 2 H+, proton [chloroplast] + 2 Reduced ferredoxin [chloroplast] + [GL0501] MGDG(18:2(9Z,12Z)/16:1(7Z)), prokaryotic [chloroplastMembrane] => 2 H2O, water [chloroplast] + 2 Oxidized ferredoxin [chloroplast] + [GL0501] MGDG(18:2(9Z,12Z)/16:2(7Z,10Z)), prokaryotic [chloroplastMembrane] | several | 1.14.19.23 | ATYo_0_4G38360 | -
FAD7_8_h3_EXP_1: sn-2 acyl-lipid omega-3 desaturase, chloroplastic | O2, oxygen [chloroplast] + 2 H+, proton [chloroplast] + 2 Reduced ferredoxin [chloroplast] + [GL0501] MGDG(18:2(9Z,12Z)/16:2(7Z,10Z)), prokaryotic [chloroplastMembrane] => 2 H2O, water [chloroplast] + 2 Oxidized ferredoxin [chloroplast] + [GL0501] MGDG(18:2(9Z,12Z)/16:3(7Z,10Z,13Z)), prokaryotic [chloroplastMembrane] | several | 1.14.19.35 | ATYo_0_3G20060 | -
FAD7_8_h5_EXP_1: sn-2 acyl-lipid omega-3 desaturase, chloroplastic | O2, oxygen [chloroplast] + 2 H+, proton [chloroplast] + 2 Reduced ferredoxin [chloroplast] + [GL0501] MGDG(18:2(9Z,12Z)/16:3(7Z,10Z,13Z)), prokaryotic [chloroplastMembrane] => 2 H2O, water [chloroplast] + 2 Oxidized ferredoxin [chloroplast] + [GL0501] MGDG(18:3(9Z,12Z,15Z)/16:3(7Z,10Z,13Z)), prokaryotic [chloroplastMembrane] | several | 1.14.19.35 | ATYo_0_3G20060 | -
FAD7_8_h5_EXP_2: sn-2 acyl-lipid omega-3 desaturase, chloroplastic | O2, oxygen [chloroplast] + 2 H+, proton [chloroplast] + 2 Reduced ferredoxin [chloroplast] + [GL0501] MGDG(18:2(9Z,12Z)/16:3(7Z,10Z,13Z)), prokaryotic [chloroplastMembrane] => 2 H2O, water [chloroplast] + 2 Oxidized ferredoxin [chloroplast] + [GL0501] MGDG(18:3(9Z,12Z,15Z)/16:3(7Z,10Z,13Z)), prokaryotic [chloroplastMembrane] | several | 1.14.19.35 | ATYo_0_5G14280 | -
FAD7_8_h3_EXP_2: sn-2 acyl-lipid omega-3 desaturase, chloroplastic | O2, oxygen [chloroplast] + 2 H+, proton [chloroplast] + 2 Reduced ferredoxin [chloroplast] + [GL0501] MGDG(18:2(9Z,12Z)/16:2(7Z,10Z)), prokaryotic [chloroplastMembrane] => 2 H2O, water [chloroplast] + 2 Oxidized ferredoxin [chloroplast] + [GL0501] MGDG(18:2(9Z,12Z)/16:3(7Z,10Z,13Z)), prokaryotic [chloroplastMembrane] | several | 1.14.19.35 | ATYo_0_5G14280 | -
FAD7_8_h4_EXP_1: sn-2 acyl-lipid omega-3 desaturase, chloroplastic | O2, oxygen [chloroplast] + 2 H+, proton [chloroplast] + 2 Reduced ferredoxin [chloroplast] + [GL0501] MGDG(18:2(9Z,12Z)/16:2(7Z,10Z)), prokaryotic [chloroplastMembrane] => 2 H2O, water [chloroplast] + 2 Oxidized ferredoxin [chloroplast] + [GL0501] MGDG(18:3(9Z,12Z,15Z)/16:2(7Z,10Z)), prokaryotic [chloroplastMembrane] | several | 1.14.19.35 | ATYo_0_3G20060 | -
FAD7_8_h6_EXP_1: sn-2 acyl-lipid omega-3 desaturase, chloroplastic | O2, oxygen [chloroplast] + 2 H+, proton [chloroplast] + 2 Reduced ferredoxin [chloroplast] + [GL0501] MGDG(18:3(9Z,12Z,15Z)/16:2(7Z,10Z)), prokaryotic [chloroplastMembrane] => 2 H2O, water [chloroplast] + 2 Oxidized ferredoxin [chloroplast] + [GL0501] MGDG(18:3(9Z,12Z,15Z)/16:3(7Z,10Z,13Z)), prokaryotic [chloroplastMembrane] | several | 1.14.19.35 | ATYo_0_3G20060 | -
FAD7_8_h6_EXP_2: sn-2 acyl-lipid omega-3 desaturase, chloroplastic | O2, oxygen [chloroplast] + 2 H+, proton [chloroplast] + 2 Reduced ferredoxin [chloroplast] + [GL0501] MGDG(18:3(9Z,12Z,15Z)/16:2(7Z,10Z)), prokaryotic [chloroplastMembrane] => 2 H2O, water [chloroplast] + 2 Oxidized ferredoxin [chloroplast] + [GL0501] MGDG(18:3(9Z,12Z,15Z)/16:3(7Z,10Z,13Z)), prokaryotic [chloroplastMembrane] | several | 1.14.19.35 | ATYo_0_5G14280 | -
FAD7_8_h4_EXP_2: sn-2 acyl-lipid omega-3 desaturase, chloroplastic | O2, oxygen [chloroplast] + 2 H+, proton [chloroplast] + 2 Reduced ferredoxin [chloroplast] + [GL0501] MGDG(18:2(9Z,12Z)/16:2(7Z,10Z)), prokaryotic [chloroplastMembrane] => 2 H2O, water [chloroplast] + 2 Oxidized ferredoxin [chloroplast] + [GL0501] MGDG(18:3(9Z,12Z,15Z)/16:2(7Z,10Z)), prokaryotic [chloroplastMembrane] | several | 1.14.19.35 | ATYo_0_5G14280 | -
FAD6_h4: omega-6 fatty acid desaturase, chloroplastic | O2, oxygen [chloroplast] + 2 H+, proton [chloroplast] + 2 Reduced ferredoxin [chloroplast] + [GL0501] MGDG(18:1(9Z)/16:1(7Z)), prokaryotic [chloroplastMembrane] => 2 H2O, water [chloroplast] + 2 Oxidized ferredoxin [chloroplast] + [GL0501] MGDG(18:1(9Z)/16:2(7Z,10Z)), prokaryotic [chloroplastMembrane] | several | 1.14.19.23 | ATYo_0_4G38360 | -
FAD6_h6: omega-6 fatty acid desaturase, chloroplastic | O2, oxygen [chloroplast] + 2 H+, proton [chloroplast] + 2 Reduced ferredoxin [chloroplast] + [GL0501] MGDG(18:1(9Z)/16:2(7Z,10Z)), prokaryotic [chloroplastMembrane] => 2 H2O, water [chloroplast] + 2 Oxidized ferredoxin [chloroplast] + [GL0501] MGDG(18:2(9Z,12Z)/16:2(7Z,10Z)), prokaryotic [chloroplastMembrane] | several | 1.14.19.23 | ATYo_0_4G38360 | -
FAD6_h10: omega-6 fatty acid desaturase, chloroplastic | O2, oxygen [chloroplast] + 2 H+, proton [chloroplast] + 2 Reduced ferredoxin [chloroplast] + [GL0501] DGDG(18:1(9Z)/16:0), prokaryotic [chloroplastMembrane] => 2 H2O, water [chloroplast] + 2 Oxidized ferredoxin [chloroplast] + [GL0501] DGDG(18:2(9Z,12Z)/16:0), prokaryotic [chloroplastMembrane] | several | 1.14.19.23 | ATYo_0_4G38360 | -
FAD7_8_h8_EXP_1: sn-2 acyl-lipid omega-3 desaturase, chloroplastic | O2, oxygen [chloroplast] + 2 H+, proton [chloroplast] + 2 Reduced ferredoxin [chloroplast] + [GL0501] DGDG(18:2(9Z,12Z)/16:0), prokaryotic [chloroplastMembrane] => 2 H2O, water [chloroplast] + 2 Oxidized ferredoxin [chloroplast] + [GL0501] DGDG(18:3(9Z,12Z,15Z)/16:0), prokaryotic [chloroplastMembrane] | several | 1.14.19.35 | ATYo_0_3G20060 | -
FAD7_8_h8_EXP_2: sn-2 acyl-lipid omega-3 desaturase, chloroplastic | O2, oxygen [chloroplast] + 2 H+, proton [chloroplast] + 2 Reduced ferredoxin [chloroplast] + [GL0501] DGDG(18:2(9Z,12Z)/16:0), prokaryotic [chloroplastMembrane] => 2 H2O, water [chloroplast] + 2 Oxidized ferredoxin [chloroplast] + [GL0501] DGDG(18:3(9Z,12Z,15Z)/16:0), prokaryotic [chloroplastMembrane] | several | 1.14.19.35 | ATYo_0_5G14280 | -
FAD6_h11: omega-6 fatty acid desaturase, chloroplastic | O2, oxygen [chloroplast] + 2 H+, proton [chloroplast] + 2 Reduced ferredoxin [chloroplast] + [GL0501] DGDG(18:1(9Z)/16:2(7Z,10Z)), prokaryotic [chloroplastMembrane] => 2 H2O, water [chloroplast] + 2 Oxidized ferredoxin [chloroplast] + [GL0501] DGDG(18:2(9Z,12Z)/16:2(7Z,10Z)), prokaryotic [chloroplastMembrane] | several | 1.14.19.23 | ATYo_0_4G38360 | -
FAD7_8_h9_EXP_1: sn-2 acyl-lipid omega-3 desaturase, chloroplastic | O2, oxygen [chloroplast] + 2 H+, proton [chloroplast] + 2 Reduced ferredoxin [chloroplast] + [GL0501] DGDG(18:2(9Z,12Z)/16:2(7Z,10Z)), prokaryotic [chloroplastMembrane] => 2 H2O, water [chloroplast] + 2 Oxidized ferredoxin [chloroplast] + [GL0501] DGDG(18:3(9Z,12Z,15Z)/16:2(7Z,10Z)), prokaryotic [chloroplastMembrane] | several | 1.14.19.35 | ATYo_0_3G20060 | -
FAD7_8_h9_EXP_2: sn-2 acyl-lipid omega-3 desaturase, chloroplastic | O2, oxygen [chloroplast] + 2 H+, proton [chloroplast] + 2 Reduced ferredoxin [chloroplast] + [GL0501] DGDG(18:2(9Z,12Z)/16:2(7Z,10Z)), prokaryotic [chloroplastMembrane] => 2 H2O, water [chloroplast] + 2 Oxidized ferredoxin [chloroplast] + [GL0501] DGDG(18:3(9Z,12Z,15Z)/16:2(7Z,10Z)), prokaryotic [chloroplastMembrane] | several | 1.14.19.35 | ATYo_0_5G14280 | -
FAD6_h8: omega-6 fatty acid desaturase, chloroplastic | O2, oxygen [chloroplast] + 2 H+, proton [chloroplast] + 2 Reduced ferredoxin [chloroplast] + [GL0501] DGDG(16:1(7Z)/16:1(7Z)) [chloroplastMembrane] => 2 H2O, water [chloroplast] + 2 Oxidized ferredoxin [chloroplast] + [GL0501] DGDG(16:1(7Z)_16:2(7Z,10Z)) [chloroplastMembrane] | several | 1.14.19.23 | ATYo_0_4G38360 | -
FAD6_h9: omega-6 fatty acid desaturase, chloroplastic | O2, oxygen [chloroplast] + 2 H+, proton [chloroplast] + 2 Reduced ferredoxin [chloroplast] + [GL0501] DGDG(16:1(7Z)_16:2(7Z,10Z)) [chloroplastMembrane] => 2 H2O, water [chloroplast] + 2 Oxidized ferredoxin [chloroplast] + [GL0501] DGDG(16:2(7Z,10Z)/16:2(7Z,10Z)) [chloroplastMembrane] | several | 1.14.19.23 | ATYo_0_4G38360 | -
FAD7_8_h7_EXP_1: sn-2 acyl-lipid omega-3 desaturase, chloroplastic | O2, oxygen [chloroplast] + 2 H+, proton [chloroplast] + 2 Reduced ferredoxin [chloroplast] + [GL0501] DGDG(16:2(7Z,10Z)/16:2(7Z,10Z)) [chloroplastMembrane] => 2 H2O, water [chloroplast] + 2 Oxidized ferredoxin [chloroplast] + [GL0501] DGDG(16:2(7Z,10Z)/16:3(7Z,10Z,13Z)) [chloroplastMembrane] | several | 1.14.19.35 | ATYo_0_3G20060 | -
FAD7_8_h7_EXP_2: sn-2 acyl-lipid omega-3 desaturase, chloroplastic | O2, oxygen [chloroplast] + 2 H+, proton [chloroplast] + 2 Reduced ferredoxin [chloroplast] + [GL0501] DGDG(16:2(7Z,10Z)/16:2(7Z,10Z)) [chloroplastMembrane] => 2 H2O, water [chloroplast] + 2 Oxidized ferredoxin [chloroplast] + [GL0501] DGDG(16:2(7Z,10Z)/16:3(7Z,10Z,13Z)) [chloroplastMembrane] | several | 1.14.19.35 | ATYo_0_5G14280 | -
FAD7_8_h10_EXP_1: sn-2 acyl-lipid omega-3 desaturase, chloroplastic | O2, oxygen [chloroplast] + 2 H+, proton [chloroplast] + 2 Reduced ferredoxin [chloroplast] + [GL0501] DGDG(18:2(9Z,12Z)/16:3(7Z,10Z,13Z)), prokaryotic [chloroplastMembrane] => 2 H2O, water [chloroplast] + 2 Oxidized ferredoxin [chloroplast] + [GL0501] DGDG(18:3(9Z,12Z,15Z)/16:3(7Z,10Z,13Z)), prokaryotic [chloroplastMembrane] | several | 1.14.19.35 | ATYo_0_3G20060 | -
FAD7_8_h10_EXP_2: sn-2 acyl-lipid omega-3 desaturase, chloroplastic | O2, oxygen [chloroplast] + 2 H+, proton [chloroplast] + 2 Reduced ferredoxin [chloroplast] + [GL0501] DGDG(18:2(9Z,12Z)/16:3(7Z,10Z,13Z)), prokaryotic [chloroplastMembrane] => 2 H2O, water [chloroplast] + 2 Oxidized ferredoxin [chloroplast] + [GL0501] DGDG(18:3(9Z,12Z,15Z)/16:3(7Z,10Z,13Z)), prokaryotic [chloroplastMembrane] | several | 1.14.19.35 | ATYo_0_5G14280 | -